Polyketide sugar unit biosynthesis - Microbacterium sp. Clip185
KEGG pathway mcli00523
Organism: Microbacterium sp. Clip185 (Prokaryotes > Bacteria > Actinomycetota > Microbacterium)
Genes are placed on KEGG's reference pathway by orthology. The organism may not use every step.
Only part of this genome's gene assignments is listed here.
Class: Metabolism > Metabolism of terpenoids and polyketides

Reactions
* dTDP-glucose => dTDP-4-oxo-6-deoxy-D-glucose. dTDP-glucose <=> dTDP-4-oxo-6-deoxy-D-glucose + H2O (R06513, EC 4.2.1.46). Catalysed by dTDP-glucose 4,6-dehydratase: rfbB (PQV94_04245).

Modules complete in this genome
* dTDP-L-Rha biosynthesis, Glc-1P => dTDP-L-Rha (M00793)
